Fatty acid elongation in Hirschia baltica (strain ATCC 49814 / DSM 5838 / IFAM 1418)
Subsystem of Path2Models BMID000000140420, a genome-scale metabolic model of Hirschia baltica (strain ATCC 49814 / DSM 5838 / IFAM 1418). It holds 21 reactions and 19 genes.
The model assigns no subsystems; reactions are grouped by the KEGG pathway of their KEGG reaction, so a group may be only a fragment of its pathway. Arrows are two-way because the pipeline did not curate directions.

- CoA + 3-oxohexanoyl-CoA <=> acetyl-CoA(4-) + butanoyl-CoA in the intracellular. butanoyl-CoA:acetyl-CoA C-butanoyltransferase (EC 2.3.1.155, 2.3.1.16, 2.3.1.9), encoded by Hbal_0930 or Hbal_2198 or Hbal_2835.
- H(+) + NADH(2-) + 3-oxohexanoyl-CoA <=> (S)-3-hydroxyhexanoyl-CoA + NAD(+) in the intracellular. (S)-hydroxyhexanoyl-CoA:NAD+ oxidoreductase (EC 1.1.1.211, 1.1.1.35), encoded by Hbal_0931.
- H2O + trans-hex-2-enoyl-CoA <=> (S)-3-hydroxyhexanoyl-CoA in the intracellular. (S)-Hydroxyhexanoyl-CoA hydro-lyase (EC 4.2.1.-, 4.2.1.17, 4.2.1.74), encoded by Hbal_0931.
- H(+) + NADH(2-) + 3-oxooctanoyl-CoA <=> (S)-3-hydroxyoctanoyl-CoA + NAD(+) in the intracellular. (S)-hydroxyoctanoyl-CoA:NAD+ oxidoreductase (EC 1.1.1.211, 1.1.1.35), encoded by Hbal_0931.
- H2O + trans-oct-2-enoyl-CoA <=> (S)-3-hydroxyoctanoyl-CoA in the intracellular. (S)-Hydroxyoctanoyl-CoA hydro-lyase (EC 4.2.1.17, 4.2.1.74), encoded by Hbal_0931.
- H(+) + NADH(2-) + 3-oxodecanoyl-CoA <=> (S)-3-hydroxydecanoyl-CoA + NAD(+) in the intracellular. (S)-hydroxydecanoyl-CoA:NAD+ oxidoreductase (EC 1.1.1.211, 1.1.1.35), encoded by Hbal_0931.
- H2O + trans-dec-2-enoyl-CoA <=> (S)-3-hydroxydecanoyl-CoA in the intracellular. (S)-Hydroxydecanoyl-CoA hydro-lyase (EC 4.2.1.17, 4.2.1.74), encoded by Hbal_0931 or MetaCyc_GHMV_1385_MONOMER or MetaCyc_GHMV_1443_MONOMER or MetaCyc_GHMV_2045_MONOMER or MetaCyc_GHMV_2524_MONOMER or MetaCyc_GHMV_2739_MONOMER or MetaCyc_GHMV_2747_MONOMER or MetaCyc_GHMV_2876_MONOMER or MetaCyc_GHMV_2898_MONOMER or MetaCyc_GHMV_3087_MONOMER or MetaCyc_GHMV_2882_MONOMER.
- H(+) + NADH(2-) + 3-oxolauroyl-CoA <=> (S)-3-hydroxylauroyl-CoA + NAD(+) in the intracellular. (S)-3-hydroxydodecanoyl-CoA:NAD+ oxidoreductase (EC 1.1.1.211, 1.1.1.35), encoded by Hbal_0931.
- H2O + trans-dodec-2-enoyl-CoA(4-) <=> (S)-3-hydroxylauroyl-CoA in the intracellular. (S)-3-Hydroxydodecanoyl-CoA hydro-lyase (EC 4.2.1.17, 4.2.1.74), encoded by Hbal_0931.
- H(+) + NADH(2-) + 3-oxotetradecanoyl-CoA <=> (S)-3-hydroxytetradecanoyl-CoA + NAD(+) in the intracellular. (S)-3-Hydroxytetradecanoyl-CoA:NAD+ oxidoreductase (EC 1.1.1.211, 1.1.1.35), encoded by Hbal_0931.
- H2O + trans-tetradec-2-enoyl-CoA <=> (S)-3-hydroxytetradecanoyl-CoA in the intracellular. (S)-3-Hydroxytetradecanoyl-CoA hydro-lyase (EC 4.2.1.17, 4.2.1.74), encoded by Hbal_0931.
- H(+) + NADH(2-) + 3-oxopalmitoyl-CoA(4-) <=> NAD(+) + (S)-3-hydroxypalmitoyl-CoA in the intracellular. (S)-3-Hydroxyhexadecanoyl-CoA:NAD+ oxidoreductase (EC 1.1.1.211, 1.1.1.35), encoded by Hbal_0931.
- H2O + (E)-hexadec-2-enoyl-CoA <=> (S)-3-hydroxypalmitoyl-CoA in the intracellular. (S)-3-Hydroxyhexadecanoyl-CoA hydro-lyase (EC 4.2.1.17, 4.2.1.74), encoded by Hbal_0931.
- H(+) + (E)-hexadec-2-enoyl-CoA + NADPH <=> NADP(+) + palmitoyl-CoA in the intracellular. hexadecanoyl-CoA:NADP+ trans-2-oxidoreductase (EC 1.3.1.38, 1.3.1.8), encoded by Hbal_2840.
- H(+) + NADPH + trans-tetradec-2-enoyl-CoA <=> myristoyl-CoA(4-) + NADP(+) in the intracellular. trans-Tetradec-2-enoyl-CoA reductase (EC 1.3.1.38, 1.3.1.8), encoded by Hbal_2840.
- H(+) + NADPH + trans-dodec-2-enoyl-CoA(4-) <=> lauroyl-CoA(4-) + NADP(+) in the intracellular. trans-Dodec-2-enoyl-CoA reductase (EC 1.3.1.38, 1.3.1.8), encoded by Hbal_2840.
- H(+) + trans-dec-2-enoyl-CoA + NADPH <=> decanoyl-CoA + NADP(+) in the intracellular. trans-Dec-2-enoyl-CoA reductase (EC 1.3.1.38, 1.3.1.8), encoded by Hbal_2840.
- H(+) + NADPH + trans-oct-2-enoyl-CoA <=> octanoyl-CoA(4-) + NADP(+) in the intracellular. trans-Oct-2-enoyl-CoA reductase (EC 1.3.1.38, 1.3.1.8), encoded by Hbal_2840.
- H(+) + NADPH + trans-hex-2-enoyl-CoA <=> NADP(+) + hexanoyl-CoA in the intracellular. trans-Hex-2-enoyl-CoA reductase (EC 1.3.1.38, 1.3.1.8), encoded by Hbal_2840 or Hbal_2852.
- H(+) + trans-2,3-didehydroacyl-CoA + NADPH <=> acyl-CoA + NADP(+) in the intracellular. acyl-CoA:NADP+ 2-oxidoreductase (EC 1.3.1.37, 1.3.1.38, 1.3.1.8, 1.3.1.93), encoded by MetaCyc_GHMV_290_MONOMER.
- H2O + palmitoyl-CoA <=> H(+) + palmitate + CoA in the intracellular. Palmitoyl-CoA hydrolase (EC 3.1.2.2, 3.1.2.22), encoded by Hbal_2861 or MetaCyc_GHMV_2311_MONOMER.